blankName (saracardoso/Metabolic_Models): Protein degradation
Organism: Homo sapiens
35 reactions and 21 genes.

1. MAR05258
   albumin + 608 ATP + 1216 H2O → 608 ADP + 63 alanine + 27 arginine + 17 asparagine + 36 aspartate + 35 cysteine + 62 glutamate + 20 glutamine + 13 glycine + 619 H+ + 16 histidine + 9 isoleucine + 64 leucine + 60 lysine + 7 methionine + 35 phenylalanine + 608 Pi + 24 proline + 28 serine + 29 threonine + 2 tryptophan + 19 tyrosine + 43 valine  (cytosol)
   Genes: ALB Closed in the default model.

2. MAR05259
   albumin [lysosome] + 608 ATP [lysosome] + 1216 H2O [lysosome] → 608 ADP [lysosome] + 63 alanine [lysosome] + 27 arginine [lysosome] + 17 asparagine [lysosome] + 36 aspartate [lysosome] + 35 cysteine [lysosome] + 62 glutamate [lysosome] + 20 glutamine [lysosome] + 13 glycine [lysosome] + 619 H+ [cytosol] + 16 histidine [lysosome] + 9 isoleucine [lysosome] + 64 leucine [lysosome] + 60 lysine [lysosome] + 7 methionine [lysosome] + 35 phenylalanine [lysosome] + 608 Pi [lysosome] + 24 proline [lysosome] + 28 serine [lysosome] + 29 threonine [lysosome] + 2 tryptophan [lysosome] + 19 tyrosine [lysosome] + 43 valine [lysosome]
   Genes: CTSA or CTSG or LGMN or CTSZ or CTSH or CTSC or CTSD or NAPSA or CTSL or CTSV or CTSK or CTSS or CTSB or TPP1 or CTSW or CTSF or CTSE or CTSO Closed in the default model.

3. MAR05260
   antichymotrypsin + 422 ATP + 844 H2O → 422 ADP + 34 alanine + 16 arginine + 19 asparagine + 25 aspartate + 3 cysteine + 29 glutamate + 17 glutamine + 16 glycine + 434 H+ + 9 histidine + 20 isoleucine + 59 leucine + 26 lysine + 14 methionine + 25 phenylalanine + 422 Pi + 16 proline + 30 serine + 29 threonine + 3 tryptophan + 9 tyrosine + 24 valine  (cytosol) Closed in the default model.

4. MAR05261
   antichymotrypsin + 422 ATP + 844 H2O → 422 ADP + 34 alanine + 16 arginine + 19 asparagine + 25 aspartate + 3 cysteine + 29 glutamate + 17 glutamine + 16 glycine + 434 H+ + 9 histidine + 20 isoleucine + 59 leucine + 26 lysine + 14 methionine + 25 phenylalanine + 422 Pi + 16 proline + 30 serine + 29 threonine + 3 tryptophan + 9 tyrosine + 24 valine  (lysosome)
   Genes: CTSA or CTSG or LGMN or CTSZ or CTSH or CTSC or CTSD or NAPSA or CTSL or CTSV or CTSK or CTSS or CTSB or TPP1 or CTSW or CTSF or CTSE or CTSO Closed in the default model.

5. MAR05262
   antitrypsin + 417 ATP + 834 H2O → 417 ADP + 26 alanine + 7 arginine + 19 asparagine + 24 aspartate + 3 cysteine + 32 glutamate + 18 glutamine + 24 glycine + 432 H+ + 13 histidine + 20 isoleucine + 51 leucine + 34 lysine + 10 methionine + 27 phenylalanine + 417 Pi + 19 proline + 25 serine + 30 threonine + 3 tryptophan + 6 tyrosine + 27 valine  (cytosol) Closed in the default model.

6. MAR05263
   antitrypsin + 417 ATP + 834 H2O → 417 ADP + 26 alanine + 7 arginine + 19 asparagine + 24 aspartate + 3 cysteine + 32 glutamate + 18 glutamine + 24 glycine + 432 H+ + 13 histidine + 20 isoleucine + 51 leucine + 34 lysine + 10 methionine + 27 phenylalanine + 417 Pi + 19 proline + 25 serine + 30 threonine + 3 tryptophan + 6 tyrosine + 27 valine  (lysosome)
   Genes: CTSA or CTSG or LGMN or CTSZ or CTSH or CTSC or CTSD or NAPSA or CTSL or CTSV or CTSK or CTSS or CTSB or TPP1 or CTSW or CTSF or CTSE or CTSO Closed in the default model.

7. MAR05264
   apoB100 + 4560 ATP + 9120 H2O → 4560 ADP + 275 alanine + 150 arginine + 247 asparagine + 233 aspartate + 25 cysteine + 298 glutamate + 230 glutamine + 207 glycine + 4584 H+ + 115 histidine + 285 isoleucine + 533 leucine + 357 lysine + 79 methionine + 224 phenylalanine + 4560 Pi + 171 proline + 392 serine + 300 threonine + 37 tryptophan + 151 tyrosine + 252 valine  (cytosol) Closed in the default model.

8. MAR05265
   apoB100 + 4560 ATP + 9120 H2O → 4560 ADP + 275 alanine + 150 arginine + 247 asparagine + 233 aspartate + 25 cysteine + 298 glutamate + 230 glutamine + 207 glycine + 4584 H+ + 115 histidine + 285 isoleucine + 533 leucine + 357 lysine + 79 methionine + 224 phenylalanine + 4560 Pi + 171 proline + 392 serine + 300 threonine + 37 tryptophan + 151 tyrosine + 252 valine  (lysosome)
   Genes: CTSA or CTSG or LGMN or CTSZ or CTSH or CTSC or CTSD or NAPSA or CTSL or CTSV or CTSK or CTSS or CTSB or TPP1 or CTSW or CTSF or CTSE or CTSO

9. MAR05266
   apo-[ACP] + 123 ATP + 246 H2O → 123 ADP + 11 alanine + 9 arginine + asparagine + 8 aspartate + 2 cysteine + 5 glutamate + 7 glutamine + 6 glycine + 123 H+ + histidine + 4 isoleucine + 20 leucine + 4 lysine + 5 methionine + 3 phenylalanine + 123 Pi + 9 proline + 8 serine + 6 threonine + 4 tyrosine + 11 valine  (cytosol) Closed in the default model.

10. MAR05267
   86 ATP + 172 H2O + mitoApo-[ACP] → 86 ADP + 3 alanine + arginine + asparagine + 13 aspartate + cysteine + 9 glutamate + 3 glutamine + 3 glycine + 100 H+ + histidine + 8 isoleucine + 10 leucine + 7 lysine + 5 methionine + 3 phenylalanine + 86 Pi + 5 proline + 3 serine + threonine + 4 tyrosine + 6 valine  (mitochondria) Closed in the default model.

11. MAR05268
   apoC1 + 82 ATP + 164 H2O → 82 ADP + 5 alanine + 4 arginine + asparagine + 4 aspartate + 8 glutamate + 3 glutamine + 3 glycine + 81 H+ + 4 isoleucine + 12 leucine + 9 lysine + 2 methionine + 4 phenylalanine + 82 Pi + 4 proline + 9 serine + 3 threonine + tryptophan + 7 valine  (cytosol) Closed in the default model.

12. MAR05269
   apoC2 + 100 ATP + 200 H2O → 100 ADP + 7 alanine + 2 arginine + asparagine + 4 aspartate + 8 glutamate + 8 glutamine + 5 glycine + 104 H+ + isoleucine + 15 leucine + 6 lysine + 3 methionine + 4 phenylalanine + 100 Pi + 5 proline + 9 serine + 10 threonine + tryptophan + 5 tyrosine + 7 valine  (cytosol) Closed in the default model.

13. MAR05270
   apoC3 + 98 ATP + 196 H2O → 98 ADP + 15 alanine + 4 arginine + 7 aspartate + 5 glutamate + 6 glutamine + 3 glycine + 100 H+ + histidine + 11 leucine + 6 lysine + 3 methionine + 4 phenylalanine + 98 Pi + 3 proline + 12 serine + 5 threonine + 3 tryptophan + 2 tyrosine + 9 valine  (cytosol) Closed in the default model.

14. MAR05271
   2673 ATP + fibrinogen + 5346 H2O → 2673 ADP + 134 alanine + 134 arginine + 138 asparagine + 176 aspartate + 48 cysteine + 186 glutamate + 110 glutamine + 262 glycine + 2747 H+ + 62 histidine + 104 isoleucine + 166 leucine + 154 lysine + 48 methionine + 98 phenylalanine + 2673 Pi + 114 proline + 278 serine + 182 threonine + 60 tryptophan + 98 tyrosine + 122 valine  (cytosol) Closed in the default model.

15. MAR05272
   2673 ATP + fibrinogen + 5346 H2O → 2673 ADP + 134 alanine + 134 arginine + 138 asparagine + 176 aspartate + 48 cysteine + 186 glutamate + 110 glutamine + 262 glycine + 2747 H+ + 62 histidine + 104 isoleucine + 166 leucine + 154 lysine + 48 methionine + 98 phenylalanine + 2673 Pi + 114 proline + 278 serine + 182 threonine + 60 tryptophan + 98 tyrosine + 122 valine  (lysosome)
   Genes: CTSA or CTSG or LGMN or CTSZ or CTSH or CTSC or CTSD or NAPSA or CTSL or CTSV or CTSK or CTSS or CTSB or TPP1 or CTSW or CTSF or CTSE or CTSO Closed in the default model.

16. MAR05273
   405 ATP + 810 H2O + haptoglobin → 405 ADP + 30 alanine + 9 arginine + 21 asparagine + 25 aspartate + 12 cysteine + 25 glutamate + 17 glutamine + 31 glycine + 411 H+ + 13 histidine + 18 isoleucine + 31 leucine + 35 lysine + 5 methionine + 8 phenylalanine + 405 Pi + 21 proline + 18 serine + 22 threonine + 8 tryptophan + 21 tyrosine + 36 valine  (cytosol) Closed in the default model.

17. MAR05274
   405 ATP + 810 H2O + haptoglobin → 405 ADP + 30 alanine + 9 arginine + 21 asparagine + 25 aspartate + 12 cysteine + 25 glutamate + 17 glutamine + 31 glycine + 411 H+ + 13 histidine + 18 isoleucine + 31 leucine + 35 lysine + 5 methionine + 8 phenylalanine + 405 Pi + 21 proline + 18 serine + 22 threonine + 8 tryptophan + 21 tyrosine + 36 valine  (lysosome)
   Genes: CTSA or CTSG or LGMN or CTSZ or CTSH or CTSC or CTSD or NAPSA or CTSL or CTSV or CTSK or CTSS or CTSB or TPP1 or CTSW or CTSF or CTSE or CTSO Closed in the default model.

18. MAR05275
   809 ATP + 1618 H2O + plasminogen → 809 ADP + 37 alanine + 42 arginine + 40 asparagine + 36 aspartate + 48 cysteine + 56 glutamate + 31 glutamine + 62 glycine + 810 H+ + 24 histidine + 22 isoleucine + 48 leucine + 49 lysine + 11 methionine + 21 phenylalanine + 809 Pi + 69 proline + 56 serine + 61 threonine + 19 tryptophan + 30 tyrosine + 48 valine  (cytosol) Closed in the default model.

19. MAR05276
   809 ATP + 1618 H2O + plasminogen → 809 ADP + 37 alanine + 42 arginine + 40 asparagine + 36 aspartate + 48 cysteine + 56 glutamate + 31 glutamine + 62 glycine + 810 H+ + 24 histidine + 22 isoleucine + 48 leucine + 49 lysine + 11 methionine + 21 phenylalanine + 809 Pi + 69 proline + 56 serine + 61 threonine + 19 tryptophan + 30 tyrosine + 48 valine  (lysosome)
   Genes: CTSA or CTSG or LGMN or CTSZ or CTSH or CTSC or CTSD or NAPSA or CTSL or CTSV or CTSK or CTSS or CTSB or TPP1 or CTSW or CTSF or CTSE or CTSO Closed in the default model.

20. MAR05277
   621 ATP + 1242 H2O + prothrombin → 621 ADP + 42 alanine + 44 arginine + 25 asparagine + 35 aspartate + 26 cysteine + 51 glutamate + 26 glutamine + 49 glycine + 634 H+ + 13 histidine + 22 isoleucine + 51 leucine + 29 lysine + 9 methionine + 21 phenylalanine + 621 Pi + 33 proline + 38 serine + 36 threonine + 14 tryptophan + 21 tyrosine + 37 valine  (cytosol) Closed in the default model.

21. MAR05278
   621 ATP + 1242 H2O + prothrombin → 621 ADP + 42 alanine + 44 arginine + 25 asparagine + 35 aspartate + 26 cysteine + 51 glutamate + 26 glutamine + 49 glycine + 634 H+ + 13 histidine + 22 isoleucine + 51 leucine + 29 lysine + 9 methionine + 21 phenylalanine + 621 Pi + 33 proline + 38 serine + 36 threonine + 14 tryptophan + 21 tyrosine + 37 valine  (lysosome)
   Genes: CTSA or CTSG or LGMN or CTSZ or CTSH or CTSC or CTSD or NAPSA or CTSL or CTSV or CTSK or CTSS or CTSB or TPP1 or CTSW or CTSF or CTSE or CTSO Closed in the default model.

22. MAR05279
   MAM00186c + 697 ATP + 1394 H2O → 697 ADP + 61 alanine + 27 arginine + 34 asparagine + 45 aspartate + 40 cysteine + 42 glutamate + 17 glutamine + 52 glycine + 699 H+ + 19 histidine + 15 isoleucine + 65 leucine + 58 lysine + 10 methionine + 28 phenylalanine + 697 Pi + 32 proline + 41 serine + 30 threonine + 8 tryptophan + 26 tyrosine + 48 valine  (cytosol) Closed in the default model.

23. MAR05280
   MAM00186l + 697 ATP + 1394 H2O → 697 ADP + 61 alanine + 27 arginine + 34 asparagine + 45 aspartate + 40 cysteine + 42 glutamate + 17 glutamine + 52 glycine + 699 H+ + 19 histidine + 15 isoleucine + 65 leucine + 58 lysine + 10 methionine + 28 phenylalanine + 697 Pi + 32 proline + 41 serine + 30 threonine + 8 tryptophan + 26 tyrosine + 48 valine  (lysosome)
   Genes: CTSA or CTSG or LGMN or CTSZ or CTSH or CTSC or CTSD or NAPSA or CTSL or CTSV or CTSK or CTSS or CTSB or TPP1 or CTSW or CTSF or CTSE or CTSO Closed in the default model.

24. MAR05281
   apoE + 316 ATP + 632 H2O → 316 ADP + 39 alanine + 34 arginine + asparagine + 11 aspartate + 2 cysteine + 40 glutamate + 32 glutamine + 18 glycine + 320 H+ + 2 histidine + 2 isoleucine + 41 leucine + 13 lysine + 8 methionine + 4 phenylalanine + 316 Pi + 8 proline + 14 serine + 12 threonine + 8 tryptophan + 4 tyrosine + 24 valine  (cytosol) Closed in the default model.

25. MAR05282
   apoE + 316 ATP + 632 H2O → 316 ADP + 39 alanine + 34 arginine + asparagine + 11 aspartate + 2 cysteine + 40 glutamate + 32 glutamine + 18 glycine + 320 H+ + 2 histidine + 2 isoleucine + 41 leucine + 13 lysine + 8 methionine + 4 phenylalanine + 316 Pi + 8 proline + 14 serine + 12 threonine + 8 tryptophan + 4 tyrosine + 24 valine  (lysosome)
   Genes: CTSA or CTSG or LGMN or CTSZ or CTSH or CTSC or CTSD or NAPSA or CTSL or CTSV or CTSK or CTSS or CTSB or TPP1 or CTSW or CTSF or CTSE or CTSO

26. MAR05283
   apoA1 + 266 ATP + 532 H2O → 266 ADP + 23 alanine + 17 arginine + 5 asparagine + 16 aspartate + 30 glutamate + 19 glutamine + 11 glycine + 273 H+ + 6 histidine + 41 leucine + 22 lysine + 4 methionine + 8 phenylalanine + 266 Pi + 10 proline + 16 serine + 12 threonine + 5 tryptophan + 7 tyrosine + 15 valine  (cytosol) Closed in the default model.

27. MAR05284
   apoA1 + 266 ATP + 532 H2O → 266 ADP + 23 alanine + 17 arginine + 5 asparagine + 16 aspartate + 30 glutamate + 19 glutamine + 11 glycine + 273 H+ + 6 histidine + 41 leucine + 22 lysine + 4 methionine + 8 phenylalanine + 266 Pi + 10 proline + 16 serine + 12 threonine + 5 tryptophan + 7 tyrosine + 15 valine  (lysosome)
   Genes: CTSA or CTSG or LGMN or CTSZ or CTSH or CTSC or CTSD or NAPSA or CTSL or CTSV or CTSK or CTSS or CTSB or TPP1 or CTSW or CTSF or CTSE or CTSO Closed in the default model.

28. MAR05285
   284 ATP + 568 H2O + STAR → 284 ADP + 21 alanine + 20 arginine + 11 asparagine + 10 aspartate + 5 cysteine + 22 glutamate + 17 glutamine + 21 glycine + 277 H+ + 6 histidine + 10 isoleucine + 31 leucine + 19 lysine + 12 methionine + 6 phenylalanine + 284 Pi + 12 proline + 20 serine + 12 threonine + 5 tryptophan + 4 tyrosine + 21 valine  (lysosome)
   Genes: CTSA or CTSG or LGMN or CTSZ or CTSH or CTSC or CTSD or NAPSA or CTSL or CTSV or CTSK or CTSS or CTSB or TPP1 or CTSW or CTSF or CTSE or CTSO Closed in the default model.

29. MAR05286
   192 ATP + GM2A + 384 H2O → 192 ADP + 10 alanine + 4 arginine + 3 asparagine + 9 aspartate + 8 cysteine + 11 glutamate + 4 glutamine + 13 glycine + 197 H+ + 3 histidine + 12 isoleucine + 28 leucine + 11 lysine + 4 methionine + 5 phenylalanine + 192 Pi + 19 proline + 20 serine + 10 threonine + 3 tryptophan + 4 tyrosine + 12 valine  (lysosome)
   Genes: CTSA or CTSG or LGMN or CTSZ or CTSH or CTSC or CTSD or NAPSA or CTSL or CTSV or CTSK or CTSS or CTSB or TPP1 or CTSW or CTSF or CTSE or CTSO Closed in the default model.

30. MAR05287
   apocytochrome-C + 324 ATP + 648 H2O → 324 ADP + 38 alanine + 23 arginine + 5 asparagine + 14 aspartate + 6 cysteine + 15 glutamate + 7 glutamine + 28 glycine + 316 H+ + 10 histidine + 6 isoleucine + 37 leucine + 14 lysine + 14 methionine + 10 phenylalanine + 324 Pi + 26 proline + 25 serine + 10 threonine + 3 tryptophan + 14 tyrosine + 20 valine  (lysosome)
   Genes: CTSA or CTSG or LGMN or CTSZ or CTSH or CTSC or CTSD or NAPSA or CTSL or CTSV or CTSK or CTSS or CTSB or TPP1 or CTSW or CTSF or CTSE or CTSO Closed in the default model.

31. MAR05288, EC 4.2.1.134
   349 ATP + glycogenin + 698 H2O → 349 ADP + 22 alanine + 12 arginine + 12 asparagine + 26 aspartate + 6 cysteine + 15 glutamate + 14 glutamine + 18 glycine + 360 H+ + 9 histidine + 12 isoleucine + 39 leucine + 18 lysine + 8 methionine + 20 phenylalanine + 349 Pi + 15 proline + 31 serine + 25 threonine + 7 tryptophan + 13 tyrosine + 28 valine  (cytosol)
   Genes: HACD1 or HACD2
   Evidence: PMID 10395894, 10721716, 15489334, 8602861, 8661012

32. MAR05290
   apoB48 + 4562 ATP + 9124 H2O → 4562 ADP + 276 alanine + 150 arginine + 245 asparagine + 234 aspartate + 24 cysteine + 297 glutamate + 231 glutamine + 207 glycine + 4587 H+ + 114 histidine + 287 isoleucine + 536 leucine + 356 lysine + 79 methionine + 224 phenylalanine + 4562 Pi + 171 proline + 393 serine + 299 threonine + 37 tryptophan + 153 tyrosine + 250 valine  (lysosome)
   Genes: CTSA or CTSG or LGMN or CTSZ or CTSH or CTSC or CTSD or NAPSA or CTSL or CTSV or CTSK or CTSS or CTSB or TPP1 or CTSW or CTSF or CTSE or CTSO

33. MAR05291
   474 ATP + 948 H2O + LPL → 474 ADP + 34 alanine + 22 arginine + 20 asparagine + 22 aspartate + 10 cysteine + 31 glutamate + 13 glutamine + 32 glycine + 470 H+ + 16 histidine + 25 isoleucine + 38 leucine + 35 lysine + 7 methionine + 21 phenylalanine + 474 Pi + 20 proline + 43 serine + 25 threonine + 9 tryptophan + 17 tyrosine + 35 valine  (lysosome) Closed in the default model.

34. MAR09817
   104 ATP + 208 H2O + thioredoxin → 104 ADP + 8 alanine + 3 asparagine + 7 aspartate + 5 cysteine + 10 glutamate + 5 glutamine + 5 glycine + 109 H+ + histidine + 4 isoleucine + 6 leucine + 12 lysine + 3 methionine + 9 phenylalanine + 104 Pi + 3 proline + 7 serine + 4 threonine + tryptophan + tyrosine + 11 valine  (cytosol) Closed in the default model.

35. MAR09818
   165 ATP + 330 H2O + mitothioredoxin → 165 ADP + 11 alanine + 9 arginine + 4 asparagine + 12 aspartate + 3 cysteine + 6 glutamate + 10 glutamine + 10 glycine + 163 H+ + 3 histidine + 9 isoleucine + 15 leucine + 11 lysine + 4 methionine + 6 phenylalanine + 165 Pi + 12 proline + 8 serine + 12 threonine + 2 tryptophan + 2 tyrosine + 17 valine  (cytosol) Closed in the default model.

Genes: ALB, CTSA, CTSG, LGMN, CTSZ, CTSH, CTSC, CTSD, NAPSA, CTSL, CTSV, CTSK, CTSS, CTSB, TPP1, CTSW, CTSF, CTSE, CTSO, HACD1, HACD2